Glyoxylate and dicarboxylate metabolism in Enterobacter cloacae subsp cloacae ATCC 13047
Subsystem of AGORA2 Enterobacter cloacae subsp cloacae ATCC 13047, a genome-scale metabolic model of Enterobacter cloacae subsp cloacae ATCC 13047, version 2.01. It holds 10 reactions and 25 genes.

1. 2-Hydroxy-3-oxoadipate glyoxylate-lyase (carboxylating) (2H3OGL)
   2-Hydroxy-3-oxoadipate + Carbon dioxide <-> 2-Oxoglutarate + glyoxylate + proton  (cytosol)
   Genes: ECL_03614 or YP_003614097.1

2. Glyoxylate Oxidase (GLXO1)
   glyoxylate + Water + Nicotinamide adenine dinucleotide -> 2 proton + Nicotinamide adenine dinucleotide - reduced + oxalate(2-)  (cytosol)
   Genes: ECL_00728 or YP_003611241.1 or ECL_04253

3. Glyoxylate:NADP+ oxidoreductase (CoA-oxalylating) (GLXOR)
   Coenzyme A + glyoxylate + Nicotinamide adenine dinucleotide phosphate <-> Nicotinamide adenine dinucleotide phosphate - reduced + oxalyl-CoA  (cytosol)
   Genes: YP_003612404.1

4. Glyoxylate synthase, reversible (GLXS), EC 2.3.3.9
   Coenzyme A + proton + L-malate <-> Acetyl-CoA + glyoxylate + Water  (cytosol)
   Genes: 716541.4.554_44.peg

5. Formate Dehydrogenase (FDH), EC 1.2.1.2
   Formate + Nicotinamide adenine dinucleotide -> Carbon dioxide + Nicotinamide adenine dinucleotide - reduced  (cytosol)
   Genes: ECL_01904 or (ECL_01901 or ECL_01902) or ECL_01903 or ECL_01530 or (ECL_05090 or ECL_05089) or ECL_05092 or ECL_05091 or ECL_05088

6. lacaldehyde reductase (S-propane-1,2-diol forming) (LCARS), EC 1.1.1.77
   proton + (S)-lactaldehyde + Nicotinamide adenine dinucleotide - reduced <-> (S)-propane-1,2-diol + Nicotinamide adenine dinucleotide  (cytosol)
   Genes: YP_003615546.1 or YP_003615546.1

7. Phosphoglycolate Phosphatase (PGLYCP), EC 3.1.3.18
   2-phosphonatoglycolate(3-) + Water -> glycolate + hydrogenphosphate  (cytosol)
   Genes: ECL_04747 or YP_003615223.1

8. tartronate semialdehyde reductase irreversible (TRSAR)
   2-Hydroxy-3-oxopropanoate + proton + Nicotinamide adenine dinucleotide - reduced -> D-glycerate + Nicotinamide adenine dinucleotide  (cytosol)
   Genes: (ECL_04514 or YP_003614992.1) or (YP_003614992.1 or ECL_04514)

9. Glycerate Kinase (GLYCK2), EC 2.7.1.165, 2.7.1.31
   ATP + D-glycerate -> D-Glycerate 2-phosphate + ADP + proton  (cytosol)
   Genes: ECL_03748 or ECL_02315 or YP_003614231.1

10. tartronate semialdehyde reductase, NADP (TRSARry), EC 1.1.1.60
   2-Hydroxy-3-oxopropanoate + proton + Nicotinamide adenine dinucleotide phosphate - reduced <-> D-glycerate + Nicotinamide adenine dinucleotide phosphate  (cytosol)
   Genes: (ECL_04514 or YP_003614992.1) or (ECL_04514 or YP_003614992.1)

Genes: ECL_03614, YP_003614097.1, ECL_01904, ECL_01901, ECL_01902, ECL_01903, ECL_01530, ECL_05090, ECL_05089, ECL_05092, ECL_05091, ECL_05088, ECL_00728, YP_003611241.1, ECL_04253, YP_003612404.1, 716541.4.554_44.peg, ECL_03748, ECL_02315, YP_003614231.1, YP_003615546.1, ECL_04747, YP_003615223.1, ECL_04514, YP_003614992.1